EMBL GEMs Anaerobiospirillum succiniciproducens DSM 6400: Threonine and Lysine Metabolism
Organism: Anaerobiospirillum succiniciproducens DSM 6400
13 reactions and 14 genes.
The model file names no subsystems; reactions are grouped by the subsystem or pathway that their identifiers have in BiGG, VMH, KEGG or MetaCyc, so a group may be only a fragment of its pathway.

1. Aspartate kinase (ASPK), EC 2.7.2.4
   L-Aspartate + ATP <-> 4-Phospho-L-aspartate + ADP  (cytosol)
   Genes: thrA or lysC

2. Aspartate-semialdehyde dehydrogenase (ASAD), EC 1.2.1.11
   L-Aspartate 4-semialdehyde + Nicotinamide adenine dinucleotide phosphate + Phosphate <-> 4-Phospho-L-aspartate + H+ + Nicotinamide adenine dinucleotide phosphate - reduced  (cytosol)
   Genes: asd or H524_RS0110805

3. L-allo-threonine dehydrogenase (ATHRDHr), EC 1.1.1.381
   L-Allo-threonine + Nicotinamide adenine dinucleotide phosphate <-> L-2-Amino-3-oxobutanoate + H+ + Nicotinamide adenine dinucleotide phosphate - reduced  (cytosol)

4. Homoserine dehydrogenase (NADPH) (HSDy), EC 1.1.1.3
   L-Homoserine + Nicotinamide adenine dinucleotide phosphate <-> L-Aspartate 4-semialdehyde + H+ + Nicotinamide adenine dinucleotide phosphate - reduced  (cytosol)
   Genes: thrA

5. Dihydrodipicolinate synthase (DHDPS)
   L-Aspartate 4-semialdehyde + Pyruvate -> 2,3-Dihydrodipicolinate + H+ + 2 H2O  (cytosol)
   Genes: dapA

6. Dihydrodipicolinate reductase (NADPH) (DHDPRy), EC 1.3.1.26
   2,3-Dihydrodipicolinate + H+ + Nicotinamide adenine dinucleotide phosphate - reduced -> Nicotinamide adenine dinucleotide phosphate + 2,3,4,5-Tetrahydrodipicolinate  (cytosol)
   Genes: dapB

7. Tetrahydrodipicolinate succinylase (THDPS), EC 2.3.1.117
   H2O + Succinyl-CoA + 2,3,4,5-Tetrahydrodipicolinate -> Coenzyme A + N-Succinyl-2-L-amino-6-oxoheptanedioate  (cytosol)
   Genes: dapD

8. Succinyldiaminopimelate transaminase (SDPTA), EC 2.6.1.17
   2-Oxoglutarate + N-Succinyl-LL-2,6-diaminoheptanedioate <-> L-Glutamate + N-Succinyl-2-L-amino-6-oxoheptanedioate  (cytosol)
   Genes: H524_RS0100275 or H524_RS0108210

9. Homoserine kinase (HSK), EC 2.7.1.39
   ATP + L-Homoserine -> ADP + H+ + O-Phospho-L-homoserine  (cytosol)
   Genes: WP_027939252.1

10. Threonine synthase (THRS), EC 4.2.3.1
   H2O + O-Phospho-L-homoserine -> Phosphate + L-Threonine  (cytosol)
   Genes: thrC

11. Succinyl-diaminopimelate desuccinylase (SDPDS), EC 3.5.1.18
   H2O + N-Succinyl-LL-2,6-diaminoheptanedioate -> LL-2,6-Diaminoheptanedioate + Succinate  (cytosol)
   Genes: WP_027940451.1

12. Diaminopimelate epimerase (DAPE), EC 5.1.1.7
   LL-2,6-Diaminoheptanedioate <-> Meso-2,6-Diaminoheptanedioate  (cytosol)
   Genes: dapF

13. Diaminopimelate decarboxylase (DAPDC), EC 4.1.1.20
   Meso-2,6-Diaminoheptanedioate + H+ -> CO2 + L-Lysine  (cytosol)
   Genes: lysA

Genes: asd, H524_RS0110805, thrA, lysC, lysA, dapF, dapB, dapA, WP_027939252.1, WP_027940451.1, H524_RS0100275, H524_RS0108210, dapD, thrC